One subsystem of 1408268.58 (emmamglass/PATHGENN), a genome-scale metabolic model of Corynebacterium ulcerans FRC58: 4 reactions and 6 genes.
The model file names no subsystems; reactions are grouped by the subsystem or pathway that their identifiers have in BiGG, VMH, KEGG or MetaCyc, so a group may be only a fragment of its pathway.
The model names genes by KEGG entries, such as cun:Cul210932_0688. These are probably homologs, not this organism's own genes.

1. 3-Hydroxypropionyl-CoA hydro-lyase, EC 4.2.1.116, 4.2.1.17
   3-Hydroxypropanoyl-CoA <=> Acrylyl-CoA + H2O  (cytosol)
   Genes: cun:Cul210932_0688 or cuq:Cul210931_0734 or dex:HWD60_13890

2. Propanoyl-Coa:(Acceptor) 2,3-Oxidoreductase, EC 1.3.99.3
   Acrylyl-CoA + FADH2 => FAD + Propionyl-CoA  (cytosol)
   Genes: boz:DBV39_08730

3. Pantoate:Beta-Alanine Ligase (Amp-Forming), EC 6.3.2.1
   beta-Alanine + ATP + Pantoate => PPi + AMP + 2 H+ + PAN  (cytosol)
   Genes: cue:CULC0102_2006

4. 3-Aminopropanoate:2-oxoglutarate aminotransferase, EC 2.6.1.19, 2.6.1.55
   2-Oxoglutarate + beta-Alanine <=> L-Glutamate + 3-Oxopropanoate  (cytosol)
   Genes: cue:CULC0102_2307

Genes: cun:Cul210932_0688, cuq:Cul210931_0734, dex:HWD60_13890, cue:CULC0102_2006, boz:DBV39_08730, cue:CULC0102_2307

Subsystem: beta-Alanine metabolism